AGORA2 Cutibacterium acnes SK187: Glycine, serine, alanine, and threonine metabolism
Organism: Cutibacterium acnes SK187
17 reactions and 24 genes.

- L-aspartate + ATP -> 4-Phospho-L-aspartate + ADP in the cytosol. aspartate kinase, irreversible, encoded by 686659.3.1706.peg.
- L-Aspartate 4-semialdehyde + Nicotinamide adenine dinucleotide phosphate + hydrogenphosphate <-> 4-Phospho-L-aspartate + proton + Nicotinamide adenine dinucleotide phosphate - reduced in the cytosol. aspartate-semialdehyde dehydrogenase (EC 1.2.1.11), encoded by 686659.3.364_2.peg. MetaNetX MNXR832.
- Choline + Nicotinamide adenine dinucleotide -> betaine aldehyde + proton + Nicotinamide adenine dinucleotide - reduced in the cytosol. choline dehydrogenase (EC 1.1.1.-, 1.1.1.1), encoded by HMPREF1034_RS10165 or WP_002515577.1 or HMPREF1034_RS03475 or HMPREF1034_RS05710. Rhea 33054; KEGG R08557; MetaNetX MNXR96697.
- L-homoserine + Nicotinamide adenine dinucleotide <-> L-Aspartate 4-semialdehyde + proton + Nicotinamide adenine dinucleotide - reduced in the cytosol. homoserine dehydrogenase (NADH) (EC 1.1.1.3), encoded by 686659.3.1198.peg. MetaNetX MNXR3044.
- L-homoserine + Nicotinamide adenine dinucleotide phosphate <-> L-Aspartate 4-semialdehyde + proton + Nicotinamide adenine dinucleotide phosphate - reduced in the cytosol. homoserine dehydrogenase (NADPH) (EC 1.1.1.3), encoded by 686659.3.1198.peg. MetaNetX MNXR3045.
- ATP + L-homoserine -> ADP + proton + O-phosphonato-L-homoserine(2-) in the cytosol. homoserine kinase (EC 2.7.1.39), encoded by 686659.3.1196_6.peg. Rhea 13988; KEGG R01771; MetaNetX MNXR100737.
- Water + O-phosphonato-L-homoserine(2-) -> hydrogenphosphate + L-threonine in the cytosol. Threonine Synthase (EC 4.2.3.1), encoded by 686659.3.1197.peg. KEGG R01466; MetaNetX MNXR104846.
- Nicotinamide adenine dinucleotide + L-threonine -> L-2-amino-3-oxobutanoic acid + proton + Nicotinamide adenine dinucleotide - reduced in the cytosol. L-threonine dehydrogenase (EC 1.1.1.103), encoded by 686659.3.440.peg. MetaNetX MNXR69968.
- Acetyl-CoA + Glycine <-> L-2-amino-3-oxobutanoic acid + Coenzyme A in the cytosol. glycine C-acetyltransferase (EC 2.3.1.29), encoded by 686659.3.441_4.peg. MetaNetX MNXR69171.
- Water + proton + O-Carbamoyl-L-serine <-> Carbon dioxide + 2 Ammonium + Pyruvate in the cytosol. O-carbamoyl-L-serine ammonia-lyase (decarboxylating; pyruvate-forming), encoded by WP_009640196.1.
- 3-Phospho-D-glycerate + Nicotinamide adenine dinucleotide <-> 3-phosphonatooxypyruvate(3-) + proton + Nicotinamide adenine dinucleotide - reduced in the cytosol. 3-Phospho-D-glycerateNAD+ 2-oxidoreductase (EC 1.1.1.95), encoded by 686659.3.1212.peg or 686659.3.1584.peg. MetaNetX MNXR4184.
- 3-phosphonatooxypyruvate(3-) + L-glutamate -> 2-Oxoglutarate + O-Phospho-L-serine in the cytosol. Phosphoserine Transaminase (EC 2.6.1.52), encoded by 686659.3.519_2.peg. Rhea 14332; KEGG R04173; MetaNetX MNXR103225.
- Water + O-Phospho-L-serine -> hydrogenphosphate + L-serine in the cytosol. Phosphoserine Phosphatase (L-Serine) (EC 3.1.3.3), encoded by 686659.3.1628_4.peg. Rhea 21211; KEGG R00582; MetaNetX MNXR103260.
- L-serine + 5,6,7,8-Tetrahydrofolate <-> Glycine + Water + 5,10-Methylenetetrahydrofolate in the cytosol. Glycine Hydroxymethyltransferase, Reversible (EC 2.1.2.1), encoded by 686659.3.413.peg. Rhea 15484; KEGG R00945; MetaNetX MNXR100142.
- Glycine + proton + Lipoylprotein -> S-Aminomethyldihydrolipoylprotein + Carbon dioxide in the cytosol. glycine-cleavage complex (EC 1.4.4.2), encoded by HMPREF1034_RS01570. MetaNetX MNXR55549.
- S-Aminomethyldihydrolipoylprotein + 5,6,7,8-Tetrahydrofolate -> Dihydrolipolprotein + 5,10-Methylenetetrahydrofolate + Ammonium in the cytosol. glycine cleavage complex (EC 2.1.2.10), encoded by ((HMPREF1034_RS05660 or HMPREF1034_RS01565) and HMPREF1034_RS01560) or (WP_002515979.1 or HMPREF1034_RS07000). MetaNetX MNXR82977.
- Dihydrolipolprotein + Nicotinamide adenine dinucleotide -> proton + Lipoylprotein + Nicotinamide adenine dinucleotide - reduced in the cytosol. glycine-cleavage complex (EC 1.8.1.4), encoded by HMPREF1034_RS07130 or (HMPREF1034_RS01570 and (HMPREF1034_RS05660 or HMPREF1034_RS01565)) or (unknown gene and (HMPREF1034_RS01565 or HMPREF1034_RS05660) and unknown gene). MetaNetX MNXR2572.